Cardiolipin Biosynthesis CL(14:0/i-20:0/i-21:0/25:0) (SMP0204259)

Organism: Homo sapiens
Category: Metabolite Pathway / Metabolic

Summary:
Cardiolipin (CL) is an important component of the inner mitochondrial membrane where it constitutes about 20% of the total lipid composition. It is essential for the optimal function of numerous enzymes that are involved in mitochondrial energy metabolism (Wikipedia). Cardiolipin biosynthesis occurs mainly in the mitochondria, but there also exists an alternative synthesis route for CDP-diacylglycerol that takes place in the endoplasmic reticulum. This second route may supplement this pathway. All membrane-localized enzymes are coloured dark green in the image. First, dihydroxyacetone phosphate (or glycerone phosphate) from glycolysis is used by the cytosolic enzyme glycerol-3-phosphate dehydrogenase [NAD(+)] to synthesize sn-glycerol 3-phosphate. Second, the mitochondrial outer membrane enzyme glycerol-3-phosphate acyltransferase esterifies an acyl-group to the sn-1 position of sn-glycerol 3-phosphate to form 1-acyl-sn-glycerol 3-phosphate (lysophosphatidic acid or LPA). Third, the enzyme 1-acyl-sn-glycerol-3-phosphate acyltransferase converts LPA into phosphatidic acid (PA or 1,2-diacyl-sn-glycerol 3-phosphate) by esterifying an acyl-group to the sn-2 position of the glycerol backbone. PA is then transferred to the inner mitochondrial membrane to continue cardiolipin synthesis. Fourth, magnesium-dependent phosphatidate cytidylyltransferase catalyzes the conversion of PA into CDP-diacylglycerol. Fifth, CDP-diacylglycerol--glycerol-3-phosphate 3-phosphatidyltransferase synthesizes phosphatidylglycerophosphate (PGP). Sixth, phosphatidylglycerophosphatase and protein-tyrosine phosphatase dephosphorylates PGP to form phosphatidylglycerol (PG). Last, cardiolipin synthase catalyzes the synthesis of cardiolipin by transferring a phosphatidyl group from a second CDP-diacylglycerol to PG. It requires a divalent metal cation cofactor.

References:
PMID 16678169, PMID 21173190, PMID 22409430, PMID 18238778, PMID 16460752, PMID 24549054, PMID 7772607, PMID 14702039, PMID 17974005